ModelinRefCondition_utp_c (bgoli/cbmpy-dev): Nucleotide Salvage Pathway
Organism: an organism or community that the file does not name
40 reactions.
The model file names no subsystems; reactions are grouped by the subsystem or pathway that their identifiers have in BiGG, VMH, KEGG or MetaCyc, so a group may be only a fragment of its pathway.

1. nicotinate-nucleotide adenylyltransferase reversible (NNATr), EC 2.7.7.1, 2.7.7.18
   ATP + H+ + Nicotinate D-ribonucleotide ⇌ Diphosphate + Deamino-NAD+  (cytosol)

2. 5'-nucleotidase (AMP) (NTD7), EC 3.1.3.5
   H2O + AMP → Phosphate + Adenosine  (cytosol)

3. purine-nucleoside phosphorylase (Adenosine) (PUNP1), EC 2.4.2.1
   Phosphate + Adenosine ⇌ Adenine + alpha-D-Ribose 1-phosphate  (cytosol)

4. adenine phosphoribosyltransferase (ADPT), EC 2.4.2.7, 2.4.2.8
   Adenine + 5-Phospho-alpha-D-ribose 1-diphosphate → Diphosphate + AMP  (cytosol)

5. ribonucleoside-diphosphate reductase (UDP) (RNDR4), EC 1.17.4.1
   UDP + Reduced thioredoxin → H2O + dUDP + Oxidized thioredoxin  (cytosol)

6. nucleoside-diphosphate kinase (ATP_dUDP) (NDPK6), EC 2.7.4.6
   ATP + dUDP ⇌ ADP + dUTP  (cytosol)

7. uridylate kinase (dUMP) (URIDK2r), EC 2.7.4.13, 2.7.4.4, 2.7.4.9
   ATP + dUMP ⇌ ADP + dUDP  (cytosol)

8. thymidylate synthase (TMDS), EC 2.1.1.45
   5,10-Methylenetetrahydrofolate + dUMP → 7,8-Dihydrofolate + dTMP  (cytosol)

9. dTMP kinase (DTMPK), EC 2.7.4.12, 2.7.4.13, 2.7.4.9
   ATP + dTMP ⇌ ADP + dTDP  (cytosol)

10. nucleoside-diphosphate kinase (ATP_dTDP) (NDPK4), EC 2.7.4.6
   ATP + dTDP ⇌ ADP + dTTP  (cytosol)

11. nucleoside-diphosphate kinase (ATP_UDP) (NDPK2), EC 2.7.4.6
   ATP + UDP ⇌ ADP + UTP  (cytosol)

12. Nucleoside triphosphate pyrophosphorylase (utp) (NTPP8), EC 3.6.1.8, 3.6.1.9
   H2O + UTP → H+ + Diphosphate + UMP  (cytosol)

13. UMP kinase (UMPK), EC 2.7.4.14, 2.7.4.22, 2.7.4.4
   ATP + UMP ⇌ ADP + UDP  (cytosol)

14. nucleoside-diphosphate kinase (ATP_GDP) (NDPK1), EC 2.7.4.6
   ATP + GDP ⇌ ADP + GTP  (cytosol)

15. pyruvate kinase(3) (PYK3), EC 2.7.1.40
   H+ + GDP + Phosphoenolpyruvate → GTP + Pyruvate  (cytosol)

16. pyruvate kinase(2) (PYK2), EC 2.7.1.40
   H+ + Phosphoenolpyruvate + UDP → Pyruvate + UTP  (cytosol)

17. guanylate cyclase (GUACYC), EC 4.6.1.1, 4.6.1.2
   GTP → Diphosphate + 3',5'-Cyclic GMP  (cytosol)

18. ADPribose diphosphatase (ADPRDP), EC 3.6.1.13
   H2O + ADPribose → 2 H+ + AMP + alpha-D-Ribose 5-phosphate  (cytosol)

19. thymidine kinase (ATP_thymidine) (TMDK1), EC 2.7.1.145, 2.7.1.21
   ATP + Thymidine → ADP + H+ + dTMP  (cytosol)

20. Nucleoside triphosphate pyrophosphorylase (itp) (NTPP9), EC 3.6.1.-, 3.6.1.8, 3.6.1.9
   ITP + H2O → IMP + Diphosphate + H+  (cytosol)

21. ribonucleoside-diphosphate reductase (GDP) (RNDR2), EC 1.17.4.1
   GDP + Reduced thioredoxin → H2O + dGDP + Oxidized thioredoxin  (cytosol)

22. nucleoside-diphosphate kinase (ATP_dGDP) (NDPK5), EC 2.7.4.6
   ATP + dGDP ⇌ ADP + dGTP  (cytosol)

23. Nucleoside triphosphate tripolyhydrolase (NTPTP1), EC 3.1.5.1
   H2O + dGTP → Inorganic triphosphate + Deoxyguanosine  (cytosol)

24. ribonucleoside-diphosphate reductase (ADP) (RNDR1), EC 1.17.4.1
   ADP + Reduced thioredoxin → H2O + dADP + Oxidized thioredoxin  (cytosol)

25. nucleoside-diphosphate kinase (ATP_dADP) (NDPK8), EC 2.7.4.6
   ATP + dADP ⇌ ADP + dATP  (cytosol)

26. cytidylate kinase (CMP) (CYTK1), EC 2.7.4.14, 2.7.4.25
   ATP + CMP ⇌ ADP + CDP  (cytosol)

27. nucleoside-diphosphate kinase (ATP_CDP) (NDPK3), EC 2.7.4.6
   ATP + CDP ⇌ ADP + CTP  (cytosol)

28. Nucleoside triphosphate pyrophosphorylase (ctp) (NTPP4), EC 3.6.1.65, 3.6.1.8, 3.6.1.9
   H2O + CTP → H+ + Diphosphate + CMP  (cytosol)

29. pyruvate kinase(4) (PYK4), EC 2.7.1.40
   H+ + CDP + Phosphoenolpyruvate → Pyruvate + CTP  (cytosol)

30. ribonucleoside-diphosphate reductase (CDP) (RNDR3), EC 1.17.4.1
   CDP + Reduced thioredoxin → H2O + dCDP + Oxidized thioredoxin  (cytosol)

31. nucleoside-diphosphate kinase (ATP_dCDP) (NDPK7), EC 2.7.4.6
   ATP + dCDP ⇌ ADP + dCTP  (cytosol)

32. dCTP deaminase (DCTPD), EC 3.5.4.13
   H+ + H2O + dCTP → Ammonium + dUTP  (cytosol)

33. 5'-nucleotidase (CMP) (NTD4), EC 3.1.3.5, 3.1.3.91
   H2O + CMP → Phosphate + Cytidine  (cytosol)

34. adenylate kinase (ADK1), EC 2.7.4.3
   ATP + AMP ⇌ 2 ADP  (cytosol)

35. Nucleoside triphosphate pyrophosphorylase (gtp) (NTPP2), EC 3.6.1.-, 3.6.1.8, 3.6.1.9
   H2O + GTP → H+ + Diphosphate + GMP  (cytosol)

36. guanylate kinase (GMP_ATP) (GK1), EC 2.7.4.8
   ATP + GMP ⇌ ADP + GDP  (cytosol)

37. adenylate cyclase (ADNCYC), EC 4.6.1.1
   ATP → Diphosphate + 3',5'-Cyclic AMP, Adenosine 3[-,5[-cyclic monophosphate, Cyclic adenylic acid  (cytosol)

38. AMP nucleosidase (AMPN), EC 3.2.2.4
   H2O + AMP → alpha-D-Ribose 5-phosphate + Adenine  (cytosol)

39. Cytosine deaminase (CSND), EC 3.5.4.1
   H+ + H2O + Cytosine → Ammonium + Uracil  (cytosol)

40. uracil phosphoribosyltransferase (UPPRT), EC 2.4.2.9
   5-Phospho-alpha-D-ribose 1-diphosphate + Uracil → Diphosphate + UMP  (cytosol)